Pathway: Biosynthesis of unsaturated fatty acids - Brucella suis bv. 2 PT09143
KEGG pathway bsup01040
Organism: Brucella suis bv. 2 PT09143 (Prokaryotes > Bacteria > Alphaproteobacteria > Brucella)
The steps and any description are KEGG's general ones. This genome's genes are matched to them by orthology.
Class: Metabolism > Lipid metabolism

Reactions
Palmitoyl-CoA => Hexadecanoic acid. Palmitoyl-CoA + H2O <=> CoA + Hexadecanoic acid (R01274, EC 3.1.2.2, 3.1.2.20, 3.1.2.-). Catalysed by acyl-CoA thioesterase I: BSPT1_I0080; acyl-CoA thioesterase II: BSPT1_I1714; acyl-CoA thioesterase: BSPT1_I1541.
